AGORA2 Pseudomonas aeruginosa 18A: Glycine, serine, alanine, and threonine metabolism
Organism: Pseudomonas aeruginosa 18A
27 reactions and 60 genes.
Reactions are grouped by the subsystem they have in other AGORA2 strains.

reaction | equation | compartment | EC | gene rule | PMID
ALSPT: O3-acetyl-L-serine:pyrazole 1-(2-amino-2-carboxyethyl)transferase | O-Acetyl-L-serine + Pyrazole <-> Acetate + beta-Pyrazol-1-ylalanine + H+ | cytoplasm | - | WP_003163267.1 | -
ASPKi: aspartate kinase, irreversible | L-aspartate + ATP -> 4-Phospho-L-aspartate + ADP | cytoplasm | - | 1286151.3.4702.peg | -
ASAD: aspartate-semialdehyde dehydrogenase | L-Aspartate 4-semialdehyde + NADP+ + phosphate <-> 4-Phospho-L-aspartate + H+ + NADPH | cytoplasm | 1.2.1.11 | 1286151.3.1794_2.peg or 1286151.3.5118_2.peg or 1286151.3.5119_2.peg | -
CHOLSH: Choline sulfate sulfohydrolase | Choline sulfate + H2O -> Choline + H+ + sulfate | cytoplasm | 3.1.6.6 | PA18A_RS08225 or WP_003161593.1 | -
CHOLD: choline dehydrogenase | Choline + NAD+ -> betaine aldehyde + H+ + NADH | cytoplasm | 1.1.1.-, 1.1.1.1 | WP_003137963.1 or PA18A_RS33395 or WP_003163389.1 or WP_003161838.1 or WP_003119102.1 or PA18A_RS25040 or PA18A_RS17535 or PA18A_RS27820 or WP_003113628.1 or PA18A_RS28990 or WP_003121899.1 or WP_003163110.1 or PA18A_RS11375 or PA18A_RS14310 | -
BETALDHx: betaine-aldehyde dehydrogenase | betaine aldehyde + H2O + NAD+ -> glycine betaine + 2 H+ + NADH | cytoplasm | 1.2.1.8 | PA18A_RS33400 | -
BETALDHy: betaine-aldehyde dehydrogenase | betaine aldehyde + H2O + NADP+ -> glycine betaine + 2 H+ + NADPH | cytoplasm | 1.2.1.8 | PA18A_RS33400 | -
CREADNH: Creatine amidinohydrolase | creatine + H2O <-> Sarcosine + Urea | cytoplasm | - | PA18A_RS27050 | -
SARCOX: sarcosine oxidase | H2O + O2 + Sarcosine -> formaldehyde + Glycine + Hydrogen peroxide | cytoplasm | 1.5.3.1 | PA18A_RS14255 and PA18A_RS14265 | -
GCCa: glycine-cleavage complex | Glycine + H+ + Lipoylprotein -> S-Aminomethyldihydrolipoylprotein + CO2 | cytoplasm | 1.4.4.2 | PA18A_RS21045 or PA18A_RS27955 | -
GCCb: glycine cleavage complex | S-Aminomethyldihydrolipoylprotein + 5,6,7,8-Tetrahydrofolate -> Dihydrolipolprotein + 5,10-Methylenetetrahydrofolate + Ammonium | cytoplasm | 2.1.2.10 | ((PA18A_RS27960 or PA18A_RS21040) and (PA18A_RS27965 or PA18A_RS21060)) or PA18A_RS29980 or WP_003112584.1 | -
GCCc: glycine-cleavage complex | Dihydrolipolprotein + NAD+ -> H+ + Lipoylprotein + NADH | cytoplasm | 1.8.1.4 | PA18A_RS22995 or ((PA18A_RS27955 or PA18A_RS21045) and (PA18A_RS27960 or PA18A_RS21040)) or ((PA18A_RS27960 or PA18A_RS21040) and unknown genes | -
GHMT2r: Glycine Hydroxymethyltransferase, Reversible | L-serine + 5,6,7,8-Tetrahydrofolate <-> Glycine + H2O + 5,10-Methylenetetrahydrofolate | cytoplasm | 2.1.2.1 | 1286151.3.1315.peg or 1286151.3.2752.peg or 1286151.3.540.peg | -
THRAr: Threonine Aldolase | L-threonine <-> Acetaldehyde + Glycine | cytoplasm | 4.1.2.5 | 1286151.3.1313.peg or 1286151.3.4704.peg | -
GLYD: glycerate dehydrogenase | H+ + 3-hydroxypyruvate + NADH <-> D-glycerate + NAD+ | cytoplasm | 1.1.1.29 | PA18A_RS21700 or PA18A_RS21700 or PA18A_RS21700 | -
GLYDy: Glycerate dehydrogenase (NADP) | H+ + 3-hydroxypyruvate + NADPH <-> D-glycerate + NADP+ | cytoplasm | 1.1.1.79, 1.1.1.81 | PA18A_RS21700 or PA18A_RS21700 | -
HSDx: homoserine dehydrogenase (NADH) | L-homoserine + NAD+ <-> L-Aspartate 4-semialdehyde + H+ + NADH | cytoplasm | 1.1.1.3 | 1286151.3.2773.peg | -
HSDy: homoserine dehydrogenase (NADPH) | L-homoserine + NADP+ <-> L-Aspartate 4-semialdehyde + H+ + NADPH | cytoplasm | 1.1.1.3 | 1286151.3.2773.peg | -
HSK: homoserine kinase | ATP + L-homoserine -> ADP + H+ + O-phosphonato-L-homoserine(2-) | cytoplasm | 2.7.1.39 | 1286151.3.1093_6.peg | -
THRS: Threonine Synthase | H2O + O-phosphonato-L-homoserine(2-) -> phosphate + L-threonine | cytoplasm | 4.2.3.1 | 1286151.3.2774.peg | -
THRD_L: L-Threonine Deaminase | L-threonine -> 2-Oxobutanoate + Ammonium | cytoplasm | 4.3.1.19 | 1286151.3.1377_3.peg or 1286151.3.1496_2.peg or 1286151.3.5630_3.peg | -
OCSERAL: O-carbamoyl-L-serine ammonia-lyase (decarboxylating; pyruvate-forming) | H2O + H+ + O-Carbamoyl-L-serine <-> CO2 + 2 Ammonium + Pyruvate | cytoplasm | - | WP_031638943.1 | -
PGCDr: 3-Phospho-D-glycerateNAD+ 2-oxidoreductase | 3-Phospho-D-glycerate + NAD+ <-> 3-phosphonatooxypyruvate(3-) + H+ + NADH | cytoplasm | 1.1.1.95 | 1286151.3.2434.peg | -
PSERT: Phosphoserine Transaminase | 3-phosphonatooxypyruvate(3-) + L-glutamate -> 2-Oxoglutarate + O-Phospho-L-serine | cytoplasm | 2.6.1.52 | 1286151.3.5156_2.peg | -
PSP_L: Phosphoserine Phosphatase (L-Serine) | H2O + O-Phospho-L-serine -> phosphate + L-serine | cytoplasm | 3.1.3.3 | 1286151.3.1040_4.peg or 1286151.3.1372_4.peg or 1286151.3.1853_4.peg or 1286151.3.19_4.peg or 1286151.3.200_4.peg or 1286151.3.4313_4.peg or 1286151.3.4456_4.peg | -
CYSTS2: L-Serine hydro-lyase (adding homocysteine) | Hydrogen sulfide + L-serine -> L-cysteine + H2O | cytoplasm | - | PA18A_RS13655 or WP_003100955.1 | -
SERD_D: d_Serine deaminase | D-serine -> Ammonium + Pyruvate | cytoplasm | 4.3.1.18 | PA18A_RS23675 or WP_003162734.1 | -

Genes: WP_003163267.1, 1286151.3.1794_2.peg, 1286151.3.5118_2.peg, 1286151.3.5119_2.peg, 1286151.3.4702.peg, PA18A_RS33400, WP_003137963.1, PA18A_RS33395, WP_003163389.1, WP_003161838.1, WP_003119102.1, PA18A_RS25040, PA18A_RS17535, PA18A_RS27820, WP_003113628.1, PA18A_RS28990, WP_003121899.1, WP_003163110.1, PA18A_RS11375, PA18A_RS14310, PA18A_RS08225, WP_003161593.1, PA18A_RS27050, PA18A_RS13655, WP_003100955.1, PA18A_RS21045, PA18A_RS27955, PA18A_RS27960, PA18A_RS21040, PA18A_RS27965, PA18A_RS21060, PA18A_RS29980, WP_003112584.1, PA18A_RS22995, 1286151.3.1315.peg, 1286151.3.2752.peg, 1286151.3.540.peg, PA18A_RS21700, 1286151.3.2773.peg, 1286151.3.1093_6.peg, WP_031638943.1, 1286151.3.2434.peg, 1286151.3.5156_2.peg, 1286151.3.1040_4.peg, 1286151.3.1372_4.peg, 1286151.3.1853_4.peg, 1286151.3.19_4.peg, 1286151.3.200_4.peg, 1286151.3.4313_4.peg, 1286151.3.4456_4.peg, PA18A_RS14255, PA18A_RS14265, PA18A_RS23675, WP_003162734.1, 1286151.3.1313.peg, 1286151.3.4704.peg, 1286151.3.1377_3.peg, 1286151.3.1496_2.peg, 1286151.3.5630_3.peg, 1286151.3.2774.peg